Transport reactions in Homo sapiens (part 9 of 21)
Subsystem of blankName (saracardoso/Metabolic_Models), a genome-scale metabolic model of Homo sapiens. It holds 4034 reactions and 586 genes.

reaction | equation | compartment | EC | gene rule | PMID
MAR06187 | glutathionyl-leukotriene C4 [cytosol] + HCO3- [cytosol] + prostaglandin D3 [extracellular] → glutathionyl-leukotriene C4 [extracellular] + HCO3- [extracellular] + prostaglandin D3 [cytosol] | several | - | SLCO1B1 | 14579113, 11076396 Closed in the default model.
MAR06267 | prostaglandin D3 [cytosol] → prostaglandin D3 [extracellular] | several | - | SLC22A10 | 12883891, 12856180, 11023036, 1554704, 18021224, 4553030, 793184, 8725559, 8781017, 12739169 Closed in the default model.
MAR06188 | HCO3- [cytosol] + prostaglandin D3 [extracellular] + S-glutathionyl-2-4-dinitrobenzene [cytosol] → HCO3- [extracellular] + prostaglandin D3 [cytosol] + S-glutathionyl-2-4-dinitrobenzene [extracellular] | several | - | SLCO1B1 | 14579113, 11076396 Closed in the default model.
MAR06189 | HCO3- [cytosol] + prostaglandin D3 [extracellular] + S-glutathionyl-ethacrynic acid [cytosol] → HCO3- [extracellular] + prostaglandin D3 [cytosol] + S-glutathionyl-ethacrynic acid [extracellular] | several | - | SLCO1B1 | 14579113, 11076396 Closed in the default model.
MAR06232 | GSH [cytosol] + HCO3- [cytosol] + prostaglandin D3 [extracellular] → GSH [extracellular] + HCO3- [extracellular] + prostaglandin D3 [cytosol] | several | - | SLCO2A1 | 11076394, 11076396, 14579113 Closed in the default model.
MAR06202 | glutathionyl-leukotriene C4 [cytosol] + HCO3- [cytosol] + prostaglandin F2beta [extracellular] → glutathionyl-leukotriene C4 [extracellular] + HCO3- [extracellular] + prostaglandin F2beta [cytosol] | several | - | SLCO1B1 | 14579113, 11076396 Closed in the default model.
MAR06271 | prostaglandin F2beta [cytosol] → prostaglandin F2beta [extracellular] | several | - | SLC22A10 | 12883891, 12856180, 11023036, 1554704, 18021224, 4553030, 793184, 8725559, 8781017, 12739169 Closed in the default model.
MAR06203 | HCO3- [cytosol] + prostaglandin F2beta [extracellular] + S-glutathionyl-2-4-dinitrobenzene [cytosol] → HCO3- [extracellular] + prostaglandin F2beta [cytosol] + S-glutathionyl-2-4-dinitrobenzene [extracellular] | several | - | SLCO1B1 | 14579113, 11076396 Closed in the default model.
MAR06204 | HCO3- [cytosol] + prostaglandin F2beta [extracellular] + S-glutathionyl-ethacrynic acid [cytosol] → HCO3- [extracellular] + prostaglandin F2beta [cytosol] + S-glutathionyl-ethacrynic acid [extracellular] | several | - | SLCO1B1 | 14579113, 11076396 Closed in the default model.
MAR06237 | GSH [cytosol] + HCO3- [cytosol] + prostaglandin F2beta [extracellular] → GSH [extracellular] + HCO3- [extracellular] + prostaglandin F2beta [cytosol] | several | - | SLCO2A1 | 11076394, 11076396, 14579113 Closed in the default model.
MAR06205 | glutathionyl-leukotriene C4 [cytosol] + HCO3- [cytosol] + prostaglandin G2 [extracellular] → glutathionyl-leukotriene C4 [extracellular] + HCO3- [extracellular] + prostaglandin G2 [cytosol] | several | - | SLCO1B1 | 14579113, 11076396 Closed in the default model.
MAR06272 | prostaglandin G2 [cytosol] → prostaglandin G2 [extracellular] | several | - | SLC22A10 | 12883891, 12856180, 11023036, 1554704, 18021224, 4553030, 793184, 8725559, 8781017, 12739169 Closed in the default model.
MAR06206 | HCO3- [cytosol] + prostaglandin G2 [extracellular] + S-glutathionyl-2-4-dinitrobenzene [cytosol] → HCO3- [extracellular] + prostaglandin G2 [cytosol] + S-glutathionyl-2-4-dinitrobenzene [extracellular] | several | - | SLCO1B1 | 14579113, 11076396 Closed in the default model.
MAR01306 | prostaglandin G2 [cytosol] → prostaglandin G2 [endoplasmic reticulum] | several | - | - | - Closed in the default model.
MAR06207 | HCO3- [cytosol] + prostaglandin G2 [extracellular] + S-glutathionyl-ethacrynic acid [cytosol] → HCO3- [extracellular] + prostaglandin G2 [cytosol] + S-glutathionyl-ethacrynic acid [extracellular] | several | - | SLCO1B1 | 14579113, 11076396 Closed in the default model.
MAR06238 | GSH [cytosol] + HCO3- [cytosol] + prostaglandin G2 [extracellular] → GSH [extracellular] + HCO3- [extracellular] + prostaglandin G2 [cytosol] | several | - | SLCO2A1 | 11076394, 11076396, 14579113 Closed in the default model.
MAR06208 | glutathionyl-leukotriene C4 [cytosol] + HCO3- [cytosol] + prostaglandin H2 [extracellular] → glutathionyl-leukotriene C4 [extracellular] + HCO3- [extracellular] + prostaglandin H2 [cytosol] | several | - | SLCO1B1 | 14579113, 11076396 Closed in the default model.
MAR06273 | prostaglandin H2 [cytosol] → prostaglandin H2 [extracellular] | several | - | SLC22A10 | 12883891, 12856180, 11023036, 1554704, 18021224, 4553030, 793184, 8725559, 8781017, 12739169 Closed in the default model.
MAR06209 | HCO3- [cytosol] + prostaglandin H2 [extracellular] + S-glutathionyl-2-4-dinitrobenzene [cytosol] → HCO3- [extracellular] + prostaglandin H2 [cytosol] + S-glutathionyl-2-4-dinitrobenzene [extracellular] | several | - | SLCO1B1 | 14579113, 11076396 Closed in the default model.
MAR01311 | prostaglandin H2 [cytosol] ⇌ prostaglandin H2 [endoplasmic reticulum] | several | - | - | -
MAR06210 | HCO3- [cytosol] + prostaglandin H2 [extracellular] + S-glutathionyl-ethacrynic acid [cytosol] → HCO3- [extracellular] + prostaglandin H2 [cytosol] + S-glutathionyl-ethacrynic acid [extracellular] | several | - | SLCO1B1 | 14579113, 11076396 Closed in the default model.
MAR06239 | GSH [cytosol] + HCO3- [cytosol] + prostaglandin H2 [extracellular] → GSH [extracellular] + HCO3- [extracellular] + prostaglandin H2 [cytosol] | several | - | SLCO2A1 | 11076394, 11076396, 14579113 Closed in the default model.
MAR08936 | HCO3- [cytosol] + prostaglandin H2 [extracellular] → HCO3- [extracellular] + prostaglandin H2 [cytosol] | several | - | SLCO2A1 | - Closed in the default model.
MAR06211 | glutathionyl-leukotriene C4 [cytosol] + HCO3- [cytosol] + prostaglandin I2 [extracellular] → glutathionyl-leukotriene C4 [extracellular] + HCO3- [extracellular] + prostaglandin I2 [cytosol] | several | - | SLCO1B1 | 14579113, 11076396 Closed in the default model.
MAR06274 | prostaglandin I2 [cytosol] → prostaglandin I2 [extracellular] | several | - | SLC22A10 | 12883891, 12856180, 11023036, 1554704, 18021224, 4553030, 793184, 8725559, 8781017, 12739169 Closed in the default model.
MAR06212 | HCO3- [cytosol] + prostaglandin I2 [extracellular] + S-glutathionyl-2-4-dinitrobenzene [cytosol] → HCO3- [extracellular] + prostaglandin I2 [cytosol] + S-glutathionyl-2-4-dinitrobenzene [extracellular] | several | - | SLCO1B1 | 14579113, 11076396 Closed in the default model.
MAR01309 | prostaglandin I2 [cytosol] → prostaglandin I2 [endoplasmic reticulum] | several | - | - | - Closed in the default model.
Formation of Prostaglandin I2 | prostaglandin I2 → 15-Keto-Prostaglandin F2A | cytosol | - | - | 21962087 Closed in the default model.
MAR06213 | HCO3- [cytosol] + prostaglandin I2 [extracellular] + S-glutathionyl-ethacrynic acid [cytosol] → HCO3- [extracellular] + prostaglandin I2 [cytosol] + S-glutathionyl-ethacrynic acid [extracellular] | several | - | SLCO1B1 | 14579113, 11076396 Closed in the default model.
MAR06240 | GSH [cytosol] + HCO3- [cytosol] + prostaglandin I2 [extracellular] → GSH [extracellular] + HCO3- [extracellular] + prostaglandin I2 [cytosol] | several | - | SLCO2A1 | 11076394, 11076396, 14579113 Closed in the default model.
MAR08937 | HCO3- [cytosol] + prostaglandin I2 [extracellular] → HCO3- [extracellular] + prostaglandin I2 [cytosol] | several | - | - | - Closed in the default model.
Resistance-Nodulation-Cell Division (Rnd) Tcdb:2.A.60.1.14 | glutathionyl-leukotriene C4 [cytosol] + HCO3- [cytosol] + Chenodeoxycholate [extracellular] → glutathionyl-leukotriene C4 [extracellular] + HCO3- [extracellular] + Chenodeoxycholate [cytosol] | several | - | SLCO1A2 | 11076394, 11076396, 14579113 Closed in the default model.
ATP-Binding Cassette (ABC) Tcdb:3.A.1.208.2 | ATP [cytosol] + H2O [cytosol] + Chenodeoxycholate [cytosol] → ADP [cytosol] + H+ [cytosol] + Pi [cytosol] + Chenodeoxycholate [extracellular] | several | - | ABCC2 | 14716480, 15209530, 15297262 Closed in the default model.
Glycoside-Pentoside-Hexuronide (Gph):Cation Symporter Tcdb:2.A.28.1.1 | 2 Na+ [extracellular] + Chenodeoxycholate [extracellular] → 2 Na+ [cytosol] + Chenodeoxycholate [cytosol] | several | - | SLC10A1 | 11076396, 11819755, 17404808, 6384004 Closed in the default model.
Facilitated Diffusion | Chenodeoxycholate [cytosol] → Chenodeoxycholate [endoplasmic reticulum] | several | - | - | 15975683 Closed in the default model.
Formation of Sulfochenodeoxycholate | PAPS + Chenodeoxycholate → H+ + PAP + sulfochenodeoxycholate | cytosol | - | SULT2A1 | 19131563, 16949895 Closed in the default model.
Resistance-Nodulation-Cell Division (Rnd) Tcdb:2.A.60.1.14 | HCO3- [cytosol] + S-glutathionyl-2-4-dinitrobenzene [cytosol] + Chenodeoxycholate [extracellular] → HCO3- [extracellular] + S-glutathionyl-2-4-dinitrobenzene [extracellular] + Chenodeoxycholate [cytosol] | several | - | SLCO1A2 | 11076394, 11076396, 14579113 Closed in the default model.
Resistance-Nodulation-Cell Division (Rnd) Tcdb:2.A.60.1.14 | HCO3- [cytosol] + S-glutathionyl-ethacrynic acid [cytosol] + Chenodeoxycholate [extracellular] → HCO3- [extracellular] + S-glutathionyl-ethacrynic acid [extracellular] + Chenodeoxycholate [cytosol] | several | - | SLCO1A2 | 11076394, 11076396, 14579113
MAR04868 | malate [cytosol] + sulfite [mitochondria] → malate [mitochondria] + sulfite [cytosol] | several | - | SLC25A10 | 14598172, 10585886, 4424886, 4441366, 5099217, 8329439 Closed in the default model.
MAR06522 | malate [cytosol] + thiosulfate [mitochondria] → malate [mitochondria] + thiosulfate [cytosol] | several | - | SLC25A10 | - Closed in the default model.
Transport of L-Malate | malate [extracellular] ⇌ malate [cytosol] | several | - | - | -
MAR04854 | fumarate [cytosol] + succinate [mitochondria] → fumarate [mitochondria] + succinate [cytosol] | several | - | SLC25A10 | 14598172, 17173541, 18406340, 10585886, 4424886, 4441366, 5099217, 8329439 Closed in the default model.
MAR04862 | Pi [mitochondria] + succinate [cytosol] → Pi [cytosol] + succinate [mitochondria] | several | - | SLC25A10 | 14598172, 10585886, 4424886, 4441366, 5099217, 8329439 Closed in the default model.
MAR04863 | succinate [cytosol] + sulfate [mitochondria] → succinate [mitochondria] + sulfate [cytosol] | several | - | SLC25A10 | 14598172, 10585886, 4424886, 4441366, 5099217, 8329439 Closed in the default model.
MAR04864 | succinate [cytosol] + sulfite [mitochondria] → succinate [mitochondria] + sulfite [cytosol] | several | - | SLC25A10 | 14598172, 10585886, 4424886, 4441366, 5099217, 8329439 Closed in the default model.
MAR06987 | succinate [cytosol] ⇌ succinate [peroxisome] | several | - | - | -
Transport by Oat1/Oat3 into Extracellular Space | AKG [cytosol] + 5-hydroxytryptophol [extracellular] ⇌ 5-hydroxytryptophol [cytosol] + AKG [extracellular] | several | - | SLC22A8 or SLC22A6 | 14737013
Transport of 2-Hydroxy-Glutarate, Extracellular, Antiport | AKG [extracellular] + 2-Hydroxy-Glutarate [cytosol] → AKG [cytosol] + 2-Hydroxy-Glutarate [extracellular] | several | - | SLC22A8 | - Closed in the default model.
Transport of Glutarate, Extracellular, Antiport | AKG [extracellular] + Glutarate [cytosol] → AKG [cytosol] + Glutarate [extracellular] | several | - | SLC22A8 | - Closed in the default model.
Transport of L-2-Aminoadipate | L-2-aminoadipate [extracellular] ⇌ L-2-aminoadipate [cytosol] | several | - | - | -
MAR04977 | acetoacetate [cytosol] + H+ [cytosol] → acetoacetate [mitochondria] + H+ [mitochondria] | several | - | SLC16A1 | 12739169, 18305372
Acetoacetate Intracellular Transport Unknown Mechanism | acetoacetate [cytosol] ⇌ acetoacetate [peroxisome] | several | 2.3.1.16 | - | -
Pyruvate Transport by Smct1 | Na+ [extracellular] + pyruvate [extracellular] → Na+ [cytosol] + pyruvate [cytosol] | several | - | SLC5A8 | - Closed in the default model.
MAR06013 | 2-hydroxybutyrate [cytosol] + retinoate [extracellular] → 2-hydroxybutyrate [extracellular] + retinoate [cytosol] | several | - | SLC16A8 or SLC16A6 or SLC16A7 or SLC16A3 or SLC16A1 or SLC16A4 or SLC16A5 | 12739169 Closed in the default model.
MAR06053 | (R)-3-hydroxybutanoate [cytosol] + retinoate [extracellular] → (R)-3-hydroxybutanoate [extracellular] + retinoate [cytosol] | several | - | SLC16A8 or SLC16A6 or SLC16A7 or SLC16A3 or SLC16A1 or SLC16A4 or SLC16A5 | 12739169 Closed in the default model.
MAR05016 | (R)-3-hydroxybutanoate [cytosol] + H+ [cytosol] → (R)-3-hydroxybutanoate [mitochondria] + H+ [mitochondria] | several | - | SLC16A1 | 12739169, 18305372
MAR05015 | (R)-3-hydroxybutanoate [mitochondria] + H+ [inner mitochondria] → (R)-3-hydroxybutanoate [cytosol] + H+ [mitochondria] | several | - | - | -
MAR05442 | ATP [cytosol] + GSH [cytosol] + H2O [cytosol] → ADP [cytosol] + GSH [extracellular] + H+ [cytosol] + Pi [cytosol] | several | - | ABCC5 | - Closed in the default model.
MAR06231 | GSH [cytosol] + HCO3- [cytosol] + prostaglandin D2 [extracellular] → GSH [extracellular] + HCO3- [extracellular] + prostaglandin D2 [cytosol] | several | - | SLCO2A1 | 11076394, 11076396, 14579113 Closed in the default model.
MAR06236 | GSH [cytosol] + HCO3- [cytosol] + prostaglandin F2alpha [extracellular] → GSH [extracellular] + HCO3- [extracellular] + prostaglandin F2alpha [cytosol] | several | - | SLCO2A1 | 11076394, 11076396, 14579113 Closed in the default model.
MAR04940 | GSH [cytosol] + Pi [mitochondria] → GSH [mitochondria] + Pi [cytosol] | several | - | SLC25A10 | 15845418, 16600197, 9639574 Closed in the default model.
MAR09014 | GSH [cytosol] → GSH [peroxisome] | several | - | - | -
MAR01035 | GSH [cytosol] ⇌ GSH [endoplasmic reticulum] | several | - | - | -
MAR08660 | cholate [extracellular] + 2 Na+ [extracellular] → cholate [cytosol] + 2 Na+ [cytosol] | several | - | SLC10A1 or SLC10A2 | - Closed in the default model.
MAR01666 | cholate [mitochondria] → cholate [cytosol] | several | 6.2.1.7 | SLC27A5 or SLC27A2 | 12543708
MAR01679 | 5beta-cholestane-3alpha,7alpha-diol [cytosol] → 5beta-cholestane-3alpha,7alpha-diol [mitochondria] | several | - | - | 12543708 Closed in the default model.
MAR01694 | 3alpha,7alpha-dihydroxy-5beta-cholestanate [cytosol] ⇌ 3alpha,7alpha-dihydroxy-5beta-cholestanate [mitochondria] | several | 2.3.1.176, 2.3.1.16 | ACAA1 or HADHB or MYO5B or ACAA2 | 12543708
Lipid, Flip-Flop Intracellular Transport | 3alpha,7alpha-dihydroxy-5beta-cholestanate [mitochondria] ⇌ 3alpha,7alpha-dihydroxy-5beta-cholestanate [peroxisome] | several | 4.1.1.34 | - | 12840657
MAR01695 | 3alpha,7alpha-dihydroxy-5beta-cholestanate [cytosol] → 3alpha,7alpha-dihydroxy-5beta-cholestanate [endoplasmic reticulum] | several | - | - | 12543708 Closed in the default model.
MAR01696 | 3alpha,7alpha-dihydroxy-5beta-cholestanate [cytosol] + ATP [cytosol] + H2O [cytosol] → 3alpha,7alpha-dihydroxy-5beta-cholestanate [peroxisome] + ADP [cytosol] + H+ [cytosol] + Pi [cytosol] | several | - | ABCD3 | 17173541
MAR01701 | 25(R)DHCA-CoA [cytosol] ⇌ 25(R)DHCA-CoA [peroxisome] | several | - | - | 12543708
MAR01702 | 25(R)DHCA-CoA [endoplasmic reticulum] + 2 ATP [endoplasmic reticulum] + 2 H2O [endoplasmic reticulum] → 25(R)DHCA-CoA [peroxisome] + 2 ADP [endoplasmic reticulum] + 2 H+ [endoplasmic reticulum] + 2 Pi [endoplasmic reticulum] | several | - | - | 12543708, 17034878 Closed in the default model.
MAR01717 | chenodeoxycholoyl-CoA [cytosol] ⇌ chenodeoxycholoyl-CoA [peroxisome] | several | - | - | 10884298, 6469982
MAR01725 | chenodeoxycholoyl-CoA [cytosol] → chenodeoxycholoyl-CoA [endoplasmic reticulum] | several | - | - | 10884298, 6469982 Closed in the default model.
MAR01744 | 5beta-cholestan-3alpha,7alpha,12alpha,24(S)-tetrol [cytosol] → 5beta-cholestan-3alpha,7alpha,12alpha,24(S)-tetrol [mitochondria] | several | - | - | 12543708 Closed in the default model.
MAR01745 | 5beta-cholestan-3alpha,7alpha,24(S)-triol [cytosol] → 5beta-cholestan-3alpha,7alpha,24(S)-triol [mitochondria] | several | - | - | 12543708 Closed in the default model.
MAR01752 | tetraHCA [mitochondria] → tetraHCA [cytosol] | several | - | - | 12543708 Closed in the default model.
MAR01753 | 3,7,24THCA [mitochondria] → 3,7,24THCA [cytosol] | several | - | - | 12543708 Closed in the default model.
MAR01758 | 25(R)TetraHCA-CoA [cytosol] → 25(R)TetraHCA-CoA [peroxisome] | several | - | - | 12543708 Closed in the default model.
MAR01759 | 3,7,24THCA-CoA [cytosol] → 3,7,24THCA-CoA [peroxisome] | several | - | - | 12543708 Closed in the default model.
MAR01764 | 27-hydroxycholesterol [cytosol] → 27-hydroxycholesterol [mitochondria] | several | - | - | - Closed in the default model.
MAR01772 | 5beta-cholestane-3alpha,7alpha,12alpha,26-tetrol [cytosol] → 5beta-cholestane-3alpha,7alpha,12alpha,26-tetrol [mitochondria] | several | - | - | 12543708 Closed in the default model.
MAR01774 | 5beta-cholestane-3alpha,7alpha,26-triol [cytosol] → 5beta-cholestane-3alpha,7alpha,26-triol [mitochondria] | several | - | - | 12543708 Closed in the default model.
MAR01854 | chenodiol [cytosol] → chenodiol [endoplasmic reticulum] | several | - | - | 15975683 Closed in the default model.
MAR01857 | 2 ATP [peroxisome] + 2 H2O [peroxisome] + taurocholate [peroxisome] → 2 ADP [peroxisome] + 2 H+ [peroxisome] + 2 Pi [peroxisome] + taurocholate [extracellular] | several | - | - | 12663868, 14716480, 15209530, 15297262, 1599411, 17416343, 9068608 Closed in the default model.
MAR01855 | Na+ [extracellular] + taurocholate [extracellular] → Na+ [cytosol] + taurocholate [cytosol] | several | - | SLC10A1 | 6469982 Closed in the default model.
Bile Acid Intracellular Transport | taurocholate [extracellular] → taurocholate [cytosol] | several | 6.2.1.5 | - | - Closed in the default model.
Bile Acid Transport by ABCa8 | ATP [cytosol] + H2O [cytosol] + taurocholate [extracellular] → ADP [cytosol] + H+ [cytosol] + Pi [cytosol] + taurocholate [cytosol] | several | - | ABCA8 | - Closed in the default model.
MAR01861 | 2 ATP [peroxisome] + 2 H2O [peroxisome] + taurochenodeoxycholate [peroxisome] → 2 ADP [peroxisome] + 2 H+ [peroxisome] + 2 Pi [peroxisome] + taurochenodeoxycholate [extracellular] | several | - | - | 15297262, 17416343 Closed in the default model.
Bile Acid Intracellular Transport | taurochenodeoxycholate [extracellular] → taurochenodeoxycholate [cytosol] | several | 4.2.1.17 | - | - Closed in the default model.
MAR04271 | NADH [mitochondria] + NADP+ [mitochondria] + H+ [inner mitochondria] → H+ [mitochondria] + NAD+ [mitochondria] + NADPH [mitochondria] | several | 1.6.1.1, 1.6.1.2 | NNT | 10216162, 12223207
MAR00004 | 1-acylglycerol-chylomicron pool [extracellular] → 1-acylglycerol-chylomicron pool [cytosol] | several | - | - | - Closed in the default model.
MAR00015 | NEFA blood pool in → 0.0048 (10Z)-heptadecenoic acid + 0.0016 (11Z,14Z)-eicosadienoic acid + 0.0016 (11Z,14Z,17Z)-eicosatrienoic acid + 0.0001 (13Z)-eicosenoic acid + 0.0001 (13Z)-octadecenoic acid + 0.0001 (13Z,16Z)-docosadienoic acid + 0.0001 (4Z,7Z,10Z,13Z,16Z)-DPA + 0.0001 (6Z,9Z)-octadecadienoic acid + 0.0001 (6Z,9Z,12Z,15Z,18Z)-TPA + 0.0001 (6Z,9Z,12Z,15Z,18Z,21Z)-THA + 0.0001 (7Z)-octadecenoic acid + 0.0001 (7Z)-tetradecenoic acid + 0.0001 (9E)-tetradecenoic acid + 0.0001 (9Z,12Z,15Z,18Z)-TTA + 0.0001 (9Z,12Z,15Z,18Z,21Z)-TPA + 0.0001 10,13,16,19-docosatetraenoic acid + 0.0001 10,13,16-docosatriynoic acid + 0.0001 12,15,18,21-tetracosatetraenoic acid + 0.0001 13,16,19-docosatrienoic acid + 0.0001 7-palmitoleic acid + 0.0001 8,11-eicosadienoic acid + 0.0001 9-eicosenoic acid + 0.0001 9-heptadecylenic acid + 0.0017 adrenic acid + 0.0137 arachidonate + 0.0007 behenic acid + 0.0005 cerotic acid + 0.0001 cis-cetoleic acid + 0.0002 cis-erucic acid + 0.0001 cis-gondoic acid + 0.0001 cis-vaccenic acid + 0.0046 DHA + 0.0025 dihomo-gamma-linolenate + 0.0019 DPA + 0.0011 eicosanoate + 0.0001 elaidate + 0.002 EPA + 0.0048 gamma-linolenate + 0.0001 henicosanoic acid + 0.0034 lauric acid + 0.0012 lignocerate + 0.071 linoleate + 0.0005 linolenate + 0.0056 margaric acid + 0.0005 mead acid + 0.0283 myristic acid + 0.0003 nervonic acid + 0.0001 nonadecylic acid + 0.3746 oleate + 0.0001 omega-3-arachidonic acid + 0.2949 palmitate + 0.0686 palmitolate + 0.003 pentadecylic acid + 0.0001 physeteric acid + 0.1031 stearate + 0.0001 stearidonic acid + 0.0002 tricosanoic acid + 0.0001 tridecylic acid + 0.0001 ximenic acid | extracellular | - | - | - Closed in the default model.
MAR00240 | (10Z)-heptadecenoic acid [extracellular] → (10Z)-heptadecenoic acid [cytosol] | several | - | SLC27A6 or FABP3 or SLC27A1 or CD36 or SLC27A3 or FABP2 or FABP1 or FABP7 or FABP5 or SLC27A4 or FABP6 or FABP4 or FABP12 or FABP9 | - Closed in the default model.
MAR00243 | (10Z)-heptadecenoic acid [cytosol] + ATP [cytosol] + H2O [cytosol] → (10Z)-heptadecenoic acid [extracellular] + ADP [cytosol] + H+ [cytosol] + Pi [cytosol] | several | - | ABCA1 | -
MAR00428 | (11Z,14Z)-eicosadienoic acid [extracellular] → (11Z,14Z)-eicosadienoic acid [cytosol] | several | - | SLC27A6 or FABP3 or SLC27A1 or CD36 or SLC27A3 or FABP2 or FABP1 or FABP7 or FABP5 or SLC27A4 or FABP6 or FABP4 or FABP12 or FABP9 | - Closed in the default model.
MAR00431 | (11Z,14Z)-eicosadienoic acid [cytosol] + ATP [cytosol] + H2O [cytosol] → (11Z,14Z)-eicosadienoic acid [extracellular] + ADP [cytosol] + H+ [cytosol] + Pi [cytosol] | several | - | ABCA1 | -
MAR00380 | (11Z,14Z,17Z)-eicosatrienoic acid [extracellular] → (11Z,14Z,17Z)-eicosatrienoic acid [cytosol] | several | - | SLC27A6 or FABP3 or SLC27A1 or CD36 or SLC27A3 or FABP2 or FABP1 or FABP7 or FABP5 or SLC27A4 or FABP6 or FABP4 or FABP12 or FABP9 | - Closed in the default model.
MAR00383 | (11Z,14Z,17Z)-eicosatrienoic acid [cytosol] + ATP [cytosol] + H2O [cytosol] → (11Z,14Z,17Z)-eicosatrienoic acid [extracellular] + ADP [cytosol] + H+ [cytosol] + Pi [cytosol] | several | - | ABCA1 | -
MAR00288 | (13Z)-eicosenoic acid [extracellular] → (13Z)-eicosenoic acid [cytosol] | several | - | SLC27A6 or FABP3 or SLC27A1 or CD36 or SLC27A3 or FABP2 or FABP1 or FABP7 or FABP5 or SLC27A4 or FABP6 or FABP4 or FABP12 or FABP9 | - Closed in the default model.
MAR00291 | (13Z)-eicosenoic acid [cytosol] + ATP [cytosol] + H2O [cytosol] → (13Z)-eicosenoic acid [extracellular] + ADP [cytosol] + H+ [cytosol] + Pi [cytosol] | several | - | ABCA1 | -
MAR00254 | (13Z)-octadecenoic acid [extracellular] → (13Z)-octadecenoic acid [cytosol] | several | - | SLC27A6 or FABP3 or SLC27A1 or CD36 or SLC27A3 or FABP2 or FABP1 or FABP7 or FABP5 or SLC27A4 or FABP6 or FABP4 or FABP12 or FABP9 | - Closed in the default model.
MAR00257 | (13Z)-octadecenoic acid [cytosol] + ATP [cytosol] + H2O [cytosol] → (13Z)-octadecenoic acid [extracellular] + ADP [cytosol] + H+ [cytosol] + Pi [cytosol] | several | - | ABCA1 | - Closed in the default model.
MAR00432 | (13Z,16Z)-docosadienoic acid [extracellular] → (13Z,16Z)-docosadienoic acid [cytosol] | several | - | SLC27A6 or FABP3 or SLC27A1 or CD36 or SLC27A3 or FABP2 or FABP1 or FABP7 or FABP5 or SLC27A4 or FABP6 or FABP4 or FABP12 or FABP9 | - Closed in the default model.
MAR00435 | (13Z,16Z)-docosadienoic acid [cytosol] + ATP [cytosol] + H2O [cytosol] → (13Z,16Z)-docosadienoic acid [extracellular] + ADP [cytosol] + H+ [cytosol] + Pi [cytosol] | several | - | ABCA1 | -
MAR00424 | (4Z,7Z,10Z,13Z,16Z)-DPA [extracellular] → (4Z,7Z,10Z,13Z,16Z)-DPA [cytosol] | several | - | SLC27A6 or FABP3 or SLC27A1 or CD36 or SLC27A3 or FABP2 or FABP1 or FABP7 or FABP5 or SLC27A4 or FABP6 or FABP4 or FABP12 or FABP9 | - Closed in the default model.
MAR00427 | (4Z,7Z,10Z,13Z,16Z)-DPA [cytosol] + ATP [cytosol] + H2O [cytosol] → (4Z,7Z,10Z,13Z,16Z)-DPA [extracellular] + ADP [cytosol] + H+ [cytosol] + Pi [cytosol] | several | - | ABCA1 | - Closed in the default model.
MAR00274 | (6Z,9Z)-octadecadienoic acid [extracellular] → (6Z,9Z)-octadecadienoic acid [cytosol] | several | - | SLC27A6 or FABP3 or SLC27A1 or CD36 or SLC27A3 or FABP2 or FABP1 or FABP7 or FABP5 or SLC27A4 or FABP6 or FABP4 or FABP12 or FABP9 | - Closed in the default model.
MAR00277 | (6Z,9Z)-octadecadienoic acid [cytosol] + ATP [cytosol] + H2O [cytosol] → (6Z,9Z)-octadecadienoic acid [extracellular] + ADP [cytosol] + H+ [cytosol] + Pi [cytosol] | several | - | ABCA1 | - Closed in the default model.
MAR00420 | (6Z,9Z,12Z,15Z,18Z)-TPA [extracellular] → (6Z,9Z,12Z,15Z,18Z)-TPA [cytosol] | several | - | SLC27A6 or FABP3 or SLC27A1 or CD36 or SLC27A3 or FABP2 or FABP1 or FABP7 or FABP5 or SLC27A4 or FABP6 or FABP4 or FABP12 or FABP9 | -
MAR00423 | (6Z,9Z,12Z,15Z,18Z)-TPA [cytosol] + ATP [cytosol] + H2O [cytosol] → (6Z,9Z,12Z,15Z,18Z)-TPA [extracellular] + ADP [cytosol] + H+ [cytosol] + Pi [cytosol] | several | - | ABCA1 | - Closed in the default model.
MAR00372 | (6Z,9Z,12Z,15Z,18Z,21Z)-THA [extracellular] → (6Z,9Z,12Z,15Z,18Z,21Z)-THA [cytosol] | several | - | SLC27A6 or FABP3 or SLC27A1 or CD36 or SLC27A3 or FABP2 or FABP1 or FABP7 or FABP5 or SLC27A4 or FABP6 or FABP4 or FABP12 or FABP9 | -
MAR00375 | (6Z,9Z,12Z,15Z,18Z,21Z)-THA [cytosol] + ATP [cytosol] + H2O [cytosol] → (6Z,9Z,12Z,15Z,18Z,21Z)-THA [extracellular] + ADP [cytosol] + H+ [cytosol] + Pi [cytosol] | several | - | ABCA1 | - Closed in the default model.
MAR00270 | (7Z)-octadecenoic acid [extracellular] → (7Z)-octadecenoic acid [cytosol] | several | - | SLC27A6 or FABP3 or SLC27A1 or CD36 or SLC27A3 or FABP2 or FABP1 or FABP7 or FABP5 or SLC27A4 or FABP6 or FABP4 or FABP12 or FABP9 | - Closed in the default model.
MAR00273 | (7Z)-octadecenoic acid [cytosol] + ATP [cytosol] + H2O [cytosol] → (7Z)-octadecenoic acid [extracellular] + ADP [cytosol] + H+ [cytosol] + Pi [cytosol] | several | - | ABCA1 | - Closed in the default model.
MAR00203 | (7Z)-tetradecenoic acid [extracellular] → (7Z)-tetradecenoic acid [cytosol] | several | - | SLC27A6 or FABP3 or SLC27A1 or CD36 or SLC27A3 or FABP2 or FABP1 or FABP7 or FABP5 or SLC27A4 or FABP6 or FABP4 or FABP12 or FABP9 | - Closed in the default model.
MAR00207 | (7Z)-tetradecenoic acid [cytosol] + ATP [cytosol] + H2O [cytosol] → (7Z)-tetradecenoic acid [extracellular] + ADP [cytosol] + H+ [cytosol] + Pi [cytosol] | several | - | ABCA1 | -
MAR00199 | (9E)-tetradecenoic acid [extracellular] → (9E)-tetradecenoic acid [cytosol] | several | - | SLC27A6 or FABP3 or SLC27A1 or CD36 or SLC27A3 or FABP2 or FABP1 or FABP7 or FABP5 or SLC27A4 or FABP6 or FABP4 or FABP12 or FABP9 | - Closed in the default model.
MAR00202 | (9E)-tetradecenoic acid [cytosol] + ATP [cytosol] + H2O [cytosol] → (9E)-tetradecenoic acid [extracellular] + ADP [cytosol] + H+ [cytosol] + Pi [cytosol] | several | - | ABCA1 | -
MAR00416 | (9Z,12Z,15Z,18Z)-TTA [extracellular] → (9Z,12Z,15Z,18Z)-TTA [cytosol] | several | - | SLC27A6 or FABP3 or SLC27A1 or CD36 or SLC27A3 or FABP2 or FABP1 or FABP7 or FABP5 or SLC27A4 or FABP6 or FABP4 or FABP12 or FABP9 | - Closed in the default model.
MAR00419 | (9Z,12Z,15Z,18Z)-TTA [cytosol] + ATP [cytosol] + H2O [cytosol] → (9Z,12Z,15Z,18Z)-TTA [extracellular] + ADP [cytosol] + H+ [cytosol] + Pi [cytosol] | several | - | ABCA1 | - Closed in the default model.
MAR00368 | (9Z,12Z,15Z,18Z,21Z)-TPA [extracellular] → (9Z,12Z,15Z,18Z,21Z)-TPA [cytosol] | several | - | SLC27A6 or FABP3 or SLC27A1 or CD36 or SLC27A3 or FABP2 or FABP1 or FABP7 or FABP5 or SLC27A4 or FABP6 or FABP4 or FABP12 or FABP9 | - Closed in the default model.
MAR00371 | (9Z,12Z,15Z,18Z,21Z)-TPA [cytosol] + ATP [cytosol] + H2O [cytosol] → (9Z,12Z,15Z,18Z,21Z)-TPA [extracellular] + ADP [cytosol] + H+ [cytosol] + Pi [cytosol] | several | - | ABCA1 | - Closed in the default model.
MAR00388 | 10,13,16,19-docosatetraenoic acid [extracellular] → 10,13,16,19-docosatetraenoic acid [cytosol] | several | - | SLC27A6 or FABP3 or SLC27A1 or CD36 or SLC27A3 or FABP2 or FABP1 or FABP7 or FABP5 or SLC27A4 or FABP6 or FABP4 or FABP12 or FABP9 | - Closed in the default model.
MAR00391 | 10,13,16,19-docosatetraenoic acid [cytosol] + ATP [cytosol] + H2O [cytosol] → 10,13,16,19-docosatetraenoic acid [extracellular] + ADP [cytosol] + H+ [cytosol] + Pi [cytosol] | several | - | ABCA1 | - Closed in the default model.
MAR00436 | 10,13,16-docosatriynoic acid [extracellular] → 10,13,16-docosatriynoic acid [cytosol] | several | - | SLC27A6 or FABP3 or SLC27A1 or CD36 or SLC27A3 or FABP2 or FABP1 or FABP7 or FABP5 or SLC27A4 or FABP6 or FABP4 or FABP12 or FABP9 | - Closed in the default model.
MAR00439 | 10,13,16-docosatriynoic acid [cytosol] + ATP [cytosol] + H2O [cytosol] → 10,13,16-docosatriynoic acid [extracellular] + ADP [cytosol] + H+ [cytosol] + Pi [cytosol] | several | - | ABCA1 | -
MAR00392 | 12,15,18,21-tetracosatetraenoic acid [extracellular] → 12,15,18,21-tetracosatetraenoic acid [cytosol] | several | - | SLC27A6 or FABP3 or SLC27A1 or CD36 or SLC27A3 or FABP2 or FABP1 or FABP7 or FABP5 or SLC27A4 or FABP6 or FABP4 or FABP12 or FABP9 | - Closed in the default model.
MAR00395 | 12,15,18,21-tetracosatetraenoic acid [cytosol] + ATP [cytosol] + H2O [cytosol] → 12,15,18,21-tetracosatetraenoic acid [extracellular] + ADP [cytosol] + H+ [cytosol] + Pi [cytosol] | several | - | ABCA1 | -
MAR00384 | 13,16,19-docosatrienoic acid [extracellular] → 13,16,19-docosatrienoic acid [cytosol] | several | - | SLC27A6 or FABP3 or SLC27A1 or CD36 or SLC27A3 or FABP2 or FABP1 or FABP7 or FABP5 or SLC27A4 or FABP6 or FABP4 or FABP12 or FABP9 | - Closed in the default model.
MAR00387 | 13,16,19-docosatrienoic acid [cytosol] + ATP [cytosol] + H2O [cytosol] → 13,16,19-docosatrienoic acid [extracellular] + ADP [cytosol] + H+ [cytosol] + Pi [cytosol] | several | - | ABCA1 | -
MAR00232 | 7-palmitoleic acid [extracellular] → 7-palmitoleic acid [cytosol] | several | - | SLC27A6 or FABP3 or SLC27A1 or CD36 or SLC27A3 or FABP2 or FABP1 or FABP7 or FABP5 or SLC27A4 or FABP6 or FABP4 or FABP12 or FABP9 | - Closed in the default model.
MAR00235 | 7-palmitoleic acid [cytosol] + ATP [cytosol] + H2O [cytosol] → 7-palmitoleic acid [extracellular] + ADP [cytosol] + H+ [cytosol] + Pi [cytosol] | several | - | ABCA1 | - Closed in the default model.
MAR00300 | 8,11-eicosadienoic acid [extracellular] → 8,11-eicosadienoic acid [cytosol] | several | - | SLC27A6 or FABP3 or SLC27A1 or CD36 or SLC27A3 or FABP2 or FABP1 or FABP7 or FABP5 or SLC27A4 or FABP6 or FABP4 or FABP12 or FABP9 | - Closed in the default model.
MAR00303 | 8,11-eicosadienoic acid [cytosol] + ATP [cytosol] + H2O [cytosol] → 8,11-eicosadienoic acid [extracellular] + ADP [cytosol] + H+ [cytosol] + Pi [cytosol] | several | - | ABCA1 | -
MAR00296 | 9-eicosenoic acid [extracellular] → 9-eicosenoic acid [cytosol] | several | - | SLC27A6 or FABP3 or SLC27A1 or CD36 or SLC27A3 or FABP2 or FABP1 or FABP7 or FABP5 or SLC27A4 or FABP6 or FABP4 or FABP12 or FABP9 | - Closed in the default model.
MAR00299 | 9-eicosenoic acid [cytosol] + ATP [cytosol] + H2O [cytosol] → 9-eicosenoic acid [extracellular] + ADP [cytosol] + H+ [cytosol] + Pi [cytosol] | several | - | ABCA1 | -
MAR00244 | 9-heptadecylenic acid [extracellular] → 9-heptadecylenic acid [cytosol] | several | - | SLC27A6 or FABP3 or SLC27A1 or CD36 or SLC27A3 or FABP2 or FABP1 or FABP7 or FABP5 or SLC27A4 or FABP6 or FABP4 or FABP12 or FABP9 | - Closed in the default model.
MAR00247 | 9-heptadecylenic acid [cytosol] + ATP [cytosol] + H2O [cytosol] → 9-heptadecylenic acid [extracellular] + ADP [cytosol] + H+ [cytosol] + Pi [cytosol] | several | - | ABCA1 | -
MAR00412 | adrenic acid [extracellular] → adrenic acid [cytosol] | several | - | SLC27A6 or FABP3 or SLC27A1 or CD36 or SLC27A3 or FABP2 or FABP1 or FABP7 or FABP5 or SLC27A4 or FABP6 or FABP4 or FABP12 or FABP9 | - Closed in the default model.
MAR00415 | adrenic acid [cytosol] + ATP [cytosol] + H2O [cytosol] → ADP [cytosol] + adrenic acid [extracellular] + H+ [cytosol] + Pi [cytosol] | several | - | ABCA1 | - Closed in the default model.
MAR08944 | adrenic acid [extracellular] + Na+ [extracellular] → adrenic acid [cytosol] + Na+ [cytosol] | several | 6.2.1.- | SLC27A6 or SLC27A1 or SLC27A3 or SLC27A4 | -
MAR00312 | behenic acid [extracellular] → behenic acid [cytosol] | several | - | SLC27A6 or FABP3 or SLC27A1 or CD36 or SLC27A3 or FABP2 or FABP1 or FABP7 or FABP5 or SLC27A4 or FABP6 or FABP4 or FABP12 or FABP9 | -
MAR00317 | ATP [cytosol] + behenic acid [cytosol] + H2O [cytosol] → ADP [cytosol] + behenic acid [extracellular] + H+ [cytosol] + Pi [cytosol] | several | - | ABCA1 | - Closed in the default model.
MAR00340 | cerotic acid [extracellular] → cerotic acid [cytosol] | several | - | SLC27A6 or FABP3 or SLC27A1 or CD36 or SLC27A3 or FABP2 or FABP1 or FABP7 or FABP5 or SLC27A4 or FABP6 or FABP4 or FABP12 or FABP9 | -
MAR00343 | ATP [cytosol] + cerotic acid [cytosol] + H2O [cytosol] → ADP [cytosol] + cerotic acid [extracellular] + H+ [cytosol] + Pi [cytosol] | several | - | ABCA1 | - Closed in the default model.
MAR00322 | cis-cetoleic acid [extracellular] → cis-cetoleic acid [cytosol] | several | - | SLC27A6 or FABP3 or SLC27A1 or CD36 or SLC27A3 or FABP2 or FABP1 or FABP7 or FABP5 or SLC27A4 or FABP6 or FABP4 or FABP12 or FABP9 | - Closed in the default model.
MAR00325 | ATP [cytosol] + cis-cetoleic acid [cytosol] + H2O [cytosol] → ADP [cytosol] + cis-cetoleic acid [extracellular] + H+ [cytosol] + Pi [cytosol] | several | - | ABCA1 | -
MAR00318 | cis-erucic acid [extracellular] → cis-erucic acid [cytosol] | several | - | SLC27A6 or FABP3 or SLC27A1 or CD36 or SLC27A3 or FABP2 or FABP1 or FABP7 or FABP5 or SLC27A4 or FABP6 or FABP4 or FABP12 or FABP9 | - Closed in the default model.
MAR00321 | ATP [cytosol] + cis-erucic acid [cytosol] + H2O [cytosol] → ADP [cytosol] + cis-erucic acid [extracellular] + H+ [cytosol] + Pi [cytosol] | several | - | ABCA1 | -
MAR00292 | cis-gondoic acid [extracellular] → cis-gondoic acid [cytosol] | several | - | SLC27A6 or FABP3 or SLC27A1 or CD36 or SLC27A3 or FABP2 or FABP1 or FABP7 or FABP5 or SLC27A4 or FABP6 or FABP4 or FABP12 or FABP9 | - Closed in the default model.
MAR00295 | ATP [cytosol] + cis-gondoic acid [cytosol] + H2O [cytosol] → ADP [cytosol] + cis-gondoic acid [extracellular] + H+ [cytosol] + Pi [cytosol] | several | - | ABCA1 | -
Transport of 11-Cis-Eicosenoate, Active | ATP [cytosol] + cis-gondoic acid [extracellular] + H2O [cytosol] → ADP [cytosol] + cis-gondoic acid [cytosol] + H+ [cytosol] + Pi [cytosol] | several | - | SLC27A5 or SLC27A6 or SLC27A1 or SLC27A2 or SLC27A3 or SLC27A4 | 16868315, 17901542, 16357361, 17495600 Closed in the default model.
MAR00258 | cis-vaccenic acid [extracellular] → cis-vaccenic acid [cytosol] | several | - | SLC27A6 or FABP3 or SLC27A1 or CD36 or SLC27A3 or FABP2 or FABP1 or FABP7 or FABP5 or SLC27A4 or FABP6 or FABP4 or FABP12 or FABP9 | - Closed in the default model.
MAR00261 | ATP [cytosol] + cis-vaccenic acid [cytosol] + H2O [cytosol] → ADP [cytosol] + cis-vaccenic acid [extracellular] + H+ [cytosol] + Pi [cytosol] | several | - | ABCA1 | -
MAR00376 | DHA [extracellular] → DHA [cytosol] | several | - | SLC27A6 or FABP3 or SLC27A1 or CD36 or SLC27A3 or FABP2 or FABP1 or FABP7 or FABP5 or SLC27A4 or FABP6 or FABP4 or FABP12 or FABP9 | - Closed in the default model.
MAR00379 | ATP [cytosol] + DHA [cytosol] + H2O [cytosol] → ADP [cytosol] + DHA [extracellular] + H+ [cytosol] + Pi [cytosol] | several | - | ABCA1 | -
MAR08945 | DHA [extracellular] + Na+ [extracellular] → DHA [cytosol] + Na+ [cytosol] | several | 6.2.1.- | SLC27A6 or SLC27A1 or SLC27A3 or SLC27A4 | - Closed in the default model.
MAR00364 | DPA [extracellular] → DPA [cytosol] | several | - | SLC27A6 or FABP3 or SLC27A1 or CD36 or SLC27A3 or FABP2 or FABP1 or FABP7 or FABP5 or SLC27A4 or FABP6 or FABP4 or FABP12 or FABP9 | - Closed in the default model.
MAR00367 | ATP [cytosol] + DPA [cytosol] + H2O [cytosol] → ADP [cytosol] + DPA [extracellular] + H+ [cytosol] + Pi [cytosol] | several | - | ABCA1 | -
MAR00282 | eicosanoate [extracellular] → eicosanoate [cytosol] | several | - | SLC27A6 or FABP3 or SLC27A1 or CD36 or SLC27A3 or FABP2 or FABP1 or FABP7 or FABP5 or SLC27A4 or FABP6 or FABP4 or FABP12 or FABP9 | - Closed in the default model.
MAR00287 | ATP [cytosol] + eicosanoate [cytosol] + H2O [cytosol] → ADP [cytosol] + eicosanoate [extracellular] + H+ [cytosol] + Pi [cytosol] | several | - | ABCA1 | -
MAR08942 | eicosanoate [extracellular] + Na+ [extracellular] → eicosanoate [cytosol] + Na+ [cytosol] | several | 6.2.1.- | SLC27A6 or SLC27A1 or SLC27A3 or SLC27A4 | - Closed in the default model.
Uptake of Arachidate | ATP [cytosol] + CoA [cytosol] + eicosanoate [extracellular] → AMP [cytosol] + eicosanoyl-CoA [cytosol] + PPi [cytosol] | several | - | - | 10518211, 20086080, 12856180, 26635907 Closed in the default model.